Path2Models BMID000000141106: Chlorocyclohexane and chlorobenzene degradation
Organism: Shewanella woodyi (strain ATCC 51908 / MS32)
10 reactions and 4 genes.
The model assigns no subsystems; reactions are grouped by the KEGG pathway of their KEGG reaction, so a group may be only a fragment of its pathway. Arrows are two-way because the pipeline did not curate directions.

- H2O + trans-dienelactone ⇌ H(+) + maleylacetate in the intracellular. 4-carboxymethylenebut-2-en-4-olide lactonohydrolase (EC 3.1.1.45), encoded by Swoo_0924 or MetaCyc_GI2C_941_MONOMER or MetaCyc_GI2C_3585_MONOMER.
- H2O + 4-carboxylatomethylenebut-2-en-4-olide ⇌ H(+) + maleylacetate in the intracellular. 4-Carboxymethylenebut-2-en-4-olide lactonohydrolase (EC 3.1.1.45), encoded by Swoo_0924 or MetaCyc_GI2C_941_MONOMER or MetaCyc_GI2C_3585_MONOMER.
- H2O + (3R,6R)-1,3,4,6-tetrachlorocyclohexa-1,4-diene ⇌ H(+) + 2,4,5-trichlorocyclohexa-2,5-dien-1-ol + Cl(-) in the intracellular. 1,3,4,6-tetrachloro-1,4-cyclohexadiene chlorohydrolase (EC 3.8.1.5), encoded by Swoo_3158.
- H2O + 2,4,5-trichlorocyclohexa-2,5-dien-1-ol ⇌ H(+) + Cl(-) + 2,5-dichloro-2,5-cyclohexadiene-1,4-diol in the intracellular. R05370 (EC 3.8.1.5), encoded by Swoo_3158.
- H2O + beta-hexachlorocyclohexane ⇌ H(+) + Cl(-) + beta-2,3,4,5,6-Pentachlorocyclohexanol in the intracellular. beta-hexachlorocyclohexane halidohydrolase (EC 3.8.1.5), encoded by Swoo_3158.
- H2O + beta-2,3,4,5,6-Pentachlorocyclohexanol ⇌ H(+) + Cl(-) + beta-2,3,5,6-Tetrachloro-1,4-cyclohexanediol in the intracellular. beta-2,3,4,5,6-Pentachlorocyclohexanol halidohydrolase (EC 3.8.1.5), encoded by Swoo_3158.
- H2O + 2,5-dichloro-trans-dienelactone ⇌ H(+) + 2,5-dichloro-4-oxohex-2-enedioate(2-) in the intracellular. 4-carboxymethylenebut-2-en-4-olide lactonohydrolase (EC 3.1.1.45), encoded by Swoo_0924.
- H2O + cis-2-chloro-4-carboxylatomethylenebut-2-en-1,4-olide ⇌ H(+) + 2-chloromaleylacetate in the intracellular. R05511 (EC 3.1.1.45), encoded by Swoo_0924.
- H2O + protoanemonin ⇌ H(+) + cis-Acetylacrylate in the intracellular. Protoanemonin lactonohydrolase (EC 3.1.1.45), encoded by Swoo_0924.
- H2O + 2,3,5-Trichlorodienelactone ⇌ H(+) + 2,3,5-trichloromaleylacetic acid in the intracellular. 2,3,5-trichlorodienelactone lactonohydrolase (EC 3.1.1.45), encoded by Swoo_0924.

Genes: Swoo_0924, MetaCyc_GI2C_941_MONOMER, MetaCyc_GI2C_3585_MONOMER, Swoo_3158